Pathway: O-Antigen nucleotide sugar biosynthesis - Staphylococcus aureus subsp. aureus Mu3 (MRSA/hetero-VISA)
KEGG pathway saw00541
Organism: Staphylococcus aureus subsp. aureus Mu3 (MRSA/hetero-VISA) (Prokaryotes > Bacteria > Bacilli > Staphylococcus)
Projected from a reference pathway through KEGG orthologs, so not all of it need apply to this organism.
Class: Metabolism > Glycan biosynthesis and metabolism

[UDP-L-FucNAc biosynthesis, UDP-GlcNAc => UDP-L-FucNAc (module M00923, complete in this genome)]
Step 1: UDP-N-acetyl-alpha-D-glucosamine => UDP-2-acetamido-2,6-dideoxy-beta-L-arabino-hexos-4-ulose. UDP-N-acetyl-alpha-D-glucosamine <=> UDP-2-acetamido-2,6-dideoxy-beta-L-arabino-hexos-4-ulose + H2O (R09697, EC 4.2.1.115). Catalysed by UDP-N-acetylglucosamine 4,6-dehydratase: capE (SAHV_0152).
Step 2: UDP-2-acetamido-2,6-dideoxy-beta-L-arabino-hexos-4-ulose <=> UDP-2-acetamido-2,6-dideoxy-beta-L-lyxo-4-hexulose (R12553, EC 1.1.1.367). Catalysed by UDP-2-acetamido-2,6-beta-L-arabino-hexul-4-ose reductase: capF (SAHV_0153).
Step 3: UDP-2-acetamido-2,6-dideoxy-beta-L-lyxo-4-hexulose => UDP-2-acetamido-2,6-dideoxy-beta-L-talose. UDP-2-acetamido-2,6-dideoxy-beta-L-lyxo-4-hexulose + NADPH + H+ <=> UDP-2-acetamido-2,6-dideoxy-beta-L-talose + NADP+ (R12552, EC 1.1.1.367). Catalysed by UDP-2-acetamido-2,6-beta-L-arabino-hexul-4-ose reductase: capF.
Step 4: UDP-2-acetamido-2,6-dideoxy-beta-L-talose <=> UDP-N-acetyl-beta-L-fucosamine (R10676, EC 5.1.3.28). Catalysed by UDP-N-acetyl-L-fucosamine synthase: capG (SAHV_0154).

[UDP-ManNAcA biosynthesis, UDP-GlcNAc => UDP-ManNAcA (module M01014, complete in this genome)]
Step 1: UDP-N-acetyl-alpha-D-glucosamine <=> UDP-N-acetyl-D-mannosamine (R00420, EC 5.1.3.14). Catalysed by UDP-N-acetylglucosamine 2-epimerase (non-hydrolysing): mnaA (SAHV_2095), capP (SAHV_0163).
Step 2: UDP-N-acetyl-D-mannosamine => UDP-N-acetyl-D-mannosaminouronate. UDP-N-acetyl-D-mannosamine + 2 NAD+ + H2O <=> UDP-N-acetyl-D-mannosaminouronate + 2 NADH + 2 H+ (R03317, EC 1.1.1.336). Catalysed by UDP-N-acetyl-D-mannosaminuronic acid dehydrogenase: capO (SAHV_0162).

[Further reactions]
UDP-N-acetyl-alpha-D-glucosamine => UDP-2-acetamido-4-dehydro-2,6-dideoxyglucose. UDP-N-acetyl-alpha-D-glucosamine <=> UDP-2-acetamido-4-dehydro-2,6-dideoxyglucose + H2O (R10266, EC 4.2.1.135). Catalysed by UDP-N-acetylglucosamine 4,6-dehydratase: capD (SAHV_0151).
D-Glucose 1-phosphate <=> UDP-glucose. UTP + D-Glucose 1-phosphate <=> Diphosphate + UDP-glucose (R00289, EC 2.7.7.9). Catalysed by UTP--glucose-1-phosphate uridylyltransferase: gtaB (SAHV_2484).
N-Acetyl-alpha-D-glucosamine 1-phosphate => UDP-N-acetyl-alpha-D-glucosamine. UTP + N-Acetyl-alpha-D-glucosamine 1-phosphate <=> Diphosphate + UDP-N-acetyl-alpha-D-glucosamine (R00416, EC 2.7.7.23). Catalysed by bifunctional UDP-N-acetylglucosamine pyrophosphorylase / glucosamine-1-phosphate N-acetyltransferase: gcaD (SAHV_0496).

[Other genes on the map]
SAHV_0127: hypothetical protein [K01784; EC 5.1.3.2]
SAHV_2127: hypothetical protein [K01809; EC 5.3.1.8]
pmi (SAHV_2626): mannose-6-phosphate isomerase [K01809; EC 5.3.1.8]

[Modules complete in this genome]
UDP-L-FucNAc biosynthesis, UDP-GlcNAc => UDP-L-FucNAc (M00923)
UDP-ManNAcA biosynthesis, UDP-GlcNAc => UDP-ManNAcA (M01014)
